methioninebiosynthesisII in an organism or community that the file does not name
Subsystem of PlantCoreMetabolism v2.0.0 (sshameer/DielLeafModeling), a genome-scale metabolic model of an organism or community that the file does not name. It holds 3 reactions.

1. HOMOSERKIN-RXN:Homoserine kinase, EC 2.7.1.39
   0.1 aATP + HOMO-SER + 0.9 ATP => O-PHOSPHO-L-HOMOSERINE + 0.9 H+ + 0.2 aADP + 0.8 ADP  (plastid)

2. CYSPH-RXN:NIL, EC 2.5.1.-
   O-PHOSPHO-L-HOMOSERINE + L-Cysteine => L-CYSTATHIONINE + Pi  (plastid)

3. CYSTATHIONINE-BETA-LYASE-RXN:Cystathionine β-lyase, EC 4.4.1.8
   H2O + L-CYSTATHIONINE => NH3 + HOMO-CYS + Pyruvate  (plastid)